Artificial reactions in Homo sapiens
Subsystem of blankName (saracardoso/Metabolic_Models), a genome-scale metabolic model of Homo sapiens. It holds 9 reactions.

1. MAR09725
   NADP+ [cytosol] + NADPH [nucleus] <=> NADP+ [nucleus] + NADPH [cytosol]

2. MAR00035
   (1aalpha,2beta,3alpha,11calpha)-1a,2,3,11c-tetrahydro-6,11-dimethylbenzo[6,7]phenanthro[3,4-b]oxirene-2,3-diol [cytosol] + (1R)-hydroxy-(2R)-glutathionyl-1,2-dihydronaphthalene [cytosol] + (1S)-hydroxy-(2S)-glutathionyl-1,2-dihydronaphthalene [cytosol] + 1,2-dihydroxy-3,4-epoxy-1,2,3,4-tetrahydronaphthalene [cytosol] + 1,2-naphthoquinone [cytosol] + 1,4-naphthoquinone [cytosol] + 1-naphthylamine [cytosol] + 1-nitro-5,6-dihydroxy-dihydronaphthalene [cytosol] + 1-nitro-5-glutathionyl-6-hydroxy-5,6-dihydronaphthalene [cytosol] + 1-nitro-5-hydroxy-6-glutathionyl-5,6-dihydronaphthalene [cytosol] + 1-nitro-7-glutathionyl-8-hydroxy-7,8-dihydronaphthalene [cytosol] + 1-nitro-7-hydroxy-8-glutathionyl-7,8-dihydronaphthalene [cytosol] + 2,2-dichloro-1,1-ethanediol [cytosol] + 2,3-dihydro-2-S-glutathionyl-3-hydroxy bromobenzene [cytosol] + 2-bromophenol [cytosol] + 3,4-dihydro-3-hydroxy-4-S-glutathionyl bromobenzene [cytosol] + 3-succinoylpyridine [cytosol] + 4-(methylnitrosamino)-1-(1-oxido-3-pyridinyl)-1-butanone [cytosol] + 4-(methylnitrosamino)-1-(3-pyridyl)-1-butanol glucuronide [cytosol] + 4-(methylnitrosamino)-1-(3-pyridyl-N-oxide)-1-butanol [cytosol] + 4,5-dihydro-4-hydroxy-5-S-glutathionyl-benzo[a]pyrene [cytosol] + 4-bromo-3,5-cyclohexadiene-1,2-dione [cytosol] + 6-[2,3-dihydroxy-1-(hydroxymethyl)propyl]-1,2-dihydro-7-hydroxy-9-methoxy-cyclopenta[c][1]benzopyran-3,4-dione [cytosol] + 7,8-dihydro-7-hydroxy-8-S-glutathionyl-benzo[a]pyrene [cytosol] + 7-hydroxymethyl-12-methylbenz[a]anthracene sulfate [cytosol] + 9-hydroxybenzo[a]pyrene-4,5-oxide [cytosol] + aflatoxin B1-endo-8,9-epoxide [cytosol] + aflatoxin B1-exo-8,9-epoxide-GSH [cytosol] + aflatoxin M1-8,9-epoxide [cytosol] + aflatoxin Q1 [cytosol] + benzo[a]pyrene-7,8-dihydrodiol-9,10-oxide [cytosol] + dichloroacetate [cytosol] + gamma-hydroxy-3-pyridinebutanoate [cytosol] + 2 hydrobromic acid [cytosol] + hydrochloride [cytosol] + nitrogen [cytosol] + NNAL-N-glucuronide [cytosol] + N-nitrosomethanamine [cytosol] + S-(1,2-dichlorovinyl)glutathione [cytosol] + S-(2,2-dichloro-1-hydroxy)ethyl glutathione [cytosol] + S-(2-hydroxyethyl)glutathione [cytosol] + trans-5,6-dihydro-5,6-dihydroxy-7,12-dimethylbenz[a]anthracene [cytosol] + trichloroethanol glucuronide [cytosol] => xenobiotics [extracellular]

3. MAR00036
   (11R)-HPETE [cytosol] + (13E)-11alpha-hydroxy-9,15-dioxoprost-13-enoate [cytosol] + (13E)-tetranor-16-carboxy-LTE4 [peroxisome] + (18R)-hydroxy-(5Z,8Z,11Z,14Z,16E)-eicosapentaenoic acid [cytosol] + 10,11-dihydro-12R-hydroxy-LTC4 [cytosol] + 10,11-dihydro-12R-hydroxy-LTC4 [mitochondria] + 10,11-dihydro-12R-hydroxy-LTC4 [peroxisome] + 10-HETE [cytosol] + 10-HETE [endoplasmic reticulum] + 10-hydroxy-octadec-(12Z)-enoate-9-beta-D-glucuronide [cytosol] + 10-hydroxy-octadec-(12Z)-enoate-9-beta-D-glucuronide [endoplasmic reticulum] + 11,12,15-THETA [cytosol] + 11,12-DHET [cytosol] + 11,12-dihydroxy-(5E,7E,9E,14Z)-eicosatetraenoate [cytosol] + 11,14,15-THETA [cytosol] + 11,15-cyclo-8,12,14-trihydroxy-(5Z,9E)-eicosadienoic acid [cytosol] + 11beta-hydroxyandrost-4-ene-3,17-dione [cytosol] + 11beta-hydroxyandrost-4-ene-3,17-dione [mitochondria] + 11beta-hydroxyandrost-4-ene-3,17-dione [endoplasmic reticulum] + 11-dehydro-thromboxane B2 [cytosol] + 11-HETE [cytosol] + 11-HpODE [cytosol] + 11-trans-LTE4 [cytosol] + 12(R)-HPETE [cytosol] + 12(S)-HHT [cytosol] + 12,20-diHETE [cytosol] + 12,20-diHETE [endoplasmic reticulum] + 12,20-dioxo-LTB4 [cytosol] + 12-epi-LTB4 [cytosol] + 12-hetre [cytosol] + 12-hydroperoxyeicosatetraenoate-glyceryl-ester [cytosol] + 12-hydroxy-13-O-D-glucuronoside-octadec-(9Z)-enoate [cytosol] + 12-hydroxy-13-O-D-glucuronoside-octadec-(9Z)-enoate [endoplasmic reticulum] + 12-hydroxy-arachidonate [endoplasmic reticulum] + 12-O-D-glucuronoside-13-hydroxyoctadec-(9Z)-enoate [cytosol] + 12-O-D-glucuronoside-13-hydroxyoctadec-(9Z)-enoate [endoplasmic reticulum] + 12-oxo-10,11-dihydro-20-COOH-LTB4 [cytosol] + 12-oxo-10,11-dihydro-20-COOH-LTB4 [endoplasmic reticulum] + 12-oxo-c-LTB3 [endoplasmic reticulum] + 12-oxoETE [cytosol] + 13(S)-HODE [cytosol] + 13,14-dihydro-15-keto-PGD2 [cytosol] + 13,14-dihydro-lipoxin A4 [cytosol] + 13-cis-retinoyl-beta-D-glucuronide [endoplasmic reticulum] + 13-HETE [cytosol] + 14,15-DHET [cytosol] + 14,15-EET [endoplasmic reticulum] + 15(S)-HEPE [cytosol] + 15(S)-HETrE [cytosol] + 15-deoxy-delta-12,14-PGD2 [cytosol] + 15-deoxy-delta-12,14-PGJ2 [cytosol] + 15-deoxy-PGD2 [cytosol] + 15-epi-lipoxin A4 [cytosol] + 15-epi-lipoxin A4 [peroxisome] + 15-epi-lipoxin A4 [endoplasmic reticulum] + 15-epi-lipoxin A5 [cytosol] + 15-epi-lipoxin A5 [peroxisome] + 15-epi-lipoxin A5 [endoplasmic reticulum] + 15-epi-lipoxin B4 [cytosol] + 15-epi-lipoxin B4 [peroxisome] + 15-epi-lipoxin B4 [endoplasmic reticulum] + 15-epi-lipoxin B5 [cytosol] + 15-epi-lipoxin B5 [peroxisome] + 15-epi-lipoxin B5 [endoplasmic reticulum] + 15-keto-prostaglandin F2alpha [cytosol] + 15-oxo-prostaglandin E2-glyceryl ester [cytosol] + 16(R)-HETE [cytosol] + 16,18-oxo-18-CoA-dinor-LTE4 [peroxisome] + 17-HETE [cytosol] + 18-COOH-LTB4 [mitochondria] + 18-COOH-LTE4 [peroxisome] + 18-HETE [cytosol] + 18-hydroxy-arachidonate [endoplasmic reticulum] + 19(S)-HETE [cytosol] + 20-hydroxy-5S-HETE [cytosol] + 20-hydroxy-LTB5 [cytosol] + 20-hydroxy-LTB5 [endoplasmic reticulum] + 20-OH-hepoxilin A3 [cytosol] + 20-OH-hepoxilin A3 [endoplasmic reticulum] + 20-trihydroxy-LTB4 [cytosol] + 3(S),10(R)-OH-octadeca-6-trans-4,12-cis-trienoate [mitochondria] + 3(S),10(R)-OH-octadeca-6-trans-4,12-cis-trienoate [peroxisome] + 5(S),6(S)-epoxy-15(R)-HEPE [nucleus] + 5(S)-HEPE [peroxisome] + 5(S)-HpEPE [nucleus] + 5,12,18R-TriHEPE [cytosol] + 5,12,20-TriHETE [cytosol] + 5,12-dihydroxy-(6E)-LTB5 [cytosol] + 5,15-DiHETE [cytosol] + 5,6-DHET [cytosol] + 5,6-EET [endoplasmic reticulum] + 5,6-epoxy-(8Z)-tetradecenoic acid [cytosol] + 5-oxo-12(R)-hydroxy-eicosa-(8E,10E,14Z)-trienoyl-CoA [cytosol] + 5-oxo-12(R)-hydroxy-eicosa-(8E,10E,14Z)-trienoyl-CoA [endoplasmic reticulum] + 5-oxo-12(S)-hydroxy-eicosa-(8E,10E,14Z)-trienoyl-CoA [cytosol] + 5-oxo-12(S)-hydroxy-eicosa-(8E,10E,14Z)-trienoyl-CoA [endoplasmic reticulum] + 6,7-dihydro-12-epi-LTB4 [cytosol] + 6,7-dihydro-12-epi-LTB4 [mitochondria] + 6,7-dihydro-12-epi-LTB4 [peroxisome] + 6,7-dihydro-LTB4 [cytosol] + 6,7-dihydro-LTB4 [mitochondria] + 6,7-dihydro-LTB4 [peroxisome] + 6,7-dihydro-LTB4 [endoplasmic reticulum] + 6-oxo-prostaglandin E1 [cytosol] + 6-oxo-prostaglandin F1alpha [endoplasmic reticulum] + 6-trans-12-epi-LTB4 [cytosol] + 6-trans-12-epi-LTB4 [mitochondria] + 6-trans-12-epi-LTB4 [peroxisome] + 6-trans-LTB4 [cytosol] + 6-trans-LTB4 [mitochondria] + 6-trans-LTB4 [peroxisome] + 7-HETE [cytosol] + 8(S)-HETE [cytosol] + 8,9-DHET [cytosol] + 8,9-EET [endoplasmic reticulum] + 8,9-epoxy-(5Z)-tetradecenoic acid [cytosol] + 8-HETE [cytosol] + 9-HETE [cytosol] + hepoxilin A3-c [cytosol] + hepoxilin A3-c [peroxisome] + leukotriene D5 [cytosol] + lipoxin A4 [nucleus] + lipoxin A4 [peroxisome] + lipoxin A4 [endoplasmic reticulum] + lipoxin B4 [peroxisome] + lipoxin B4 [endoplasmic reticulum] + malonic-dialdehyde [cytosol] + N-acetyl-LTE4 [cytosol] + N-acetyl-LTE4 [nucleus] + omega-carboxy-trinor-LTB4 [mitochondria] + omega-carboxy-trinor-LTB4 [peroxisome] + prostaglandin E2 [endoplasmic reticulum] + prostaglandin E3 [nucleus] + prostaglandin H1 [endoplasmic reticulum] + prostaglandin J2 [endoplasmic reticulum] + prostaglandin-PGB2-glyceryl ester [cytosol] + prostaglandin-PGE2-1-glyceryl ester [cytosol] + prostaglandin-PGE2-3-glyceryl ester [cytosol] + S-(11-hydroxy-9-deoxy-delta12-PGD2)-glutathione [cytosol] + S-(11-OH-9-deoxy-delta9,12-PGD2)-glutathione [cytosol] + S-(PGA1)-glutathione [cytosol] + S-(PGA2)-glutathione [cytosol] + S-(PGJ2)-glutathione [cytosol] + trioxilin A3 [cytosol] + trioxilin A3 [peroxisome] + trioxilin A3 [endoplasmic reticulum] + trioxilin B3 [cytosol] => arachidonate derivatives [extracellular]

4. MAR00037
   16alpha-hydroxyestrone [cytosol] + 16alpha-hydroxyestrone [endoplasmic reticulum] + 19-hydroxytestosterone [endoplasmic reticulum] + 21-hydroxyallopregnanolone [cytosol] + 27alpha-hydroxy-7-dehydrocholesterol [cytosol] + 2-hydroxy-17beta-estradiol-1-S-glutathione [cytosol] + 2-hydroxy-17beta-estradiol-1-S-glutathione [mitochondria] + 2-hydroxy-17beta-estradiol-1-S-glutathione [peroxisome] + 2-hydroxy-17beta-estradiol-1-S-glutathione [endoplasmic reticulum] + 2-hydroxy-17beta-estradiol-4-S-glutathione [cytosol] + 2-hydroxy-17beta-estradiol-4-S-glutathione [mitochondria] + 2-hydroxy-17beta-estradiol-4-S-glutathione [peroxisome] + 2-hydroxy-17beta-estradiol-4-S-glutathione [endoplasmic reticulum] + 2-hydroxy-3-methoxy-17beta-estradiol [cytosol] + 2-hydroxy-3-methoxyestrone [cytosol] + 2-hydroxyestradiol-17beta [lysosome] + 2-hydroxyestradiol-17beta [endoplasmic reticulum] + 2-hydroxyestrone-1-S-glutathione [cytosol] + 2-hydroxyestrone-1-S-glutathione [mitochondria] + 2-hydroxyestrone-1-S-glutathione [peroxisome] + 2-hydroxyestrone-1-S-glutathione [endoplasmic reticulum] + 2-hydroxyestrone-4-S-glutathione [cytosol] + 2-hydroxyestrone-4-S-glutathione [mitochondria] + 2-hydroxyestrone-4-S-glutathione [peroxisome] + 2-hydroxyestrone-4-S-glutathione [endoplasmic reticulum] + 2-methoxyestradiol-17beta [cytosol] + 2-methoxyestrone [cytosol] + 2-methoxyestrone [endoplasmic reticulum] + 3alpha,7alpha,12alpha,25-tetrahydroxy-5beta-cholestane-24-one [endoplasmic reticulum] + 3alpha-hydroxy-5alpha-pregnan-20-one [cytosol] + 3-monoiodo-L-thyronine [endoplasmic reticulum] + 3-O-methyldopa [cytosol] + 4-(2-amino-3-hydroxyphenyl)-4-oxobutanoic acid-O-glucoside [cytosol] + 4-(methylnitrosamino)-1-(1-oxido-3-pyridinyl)-1-butanone [cytosol] + 4,6,7-trihydroxy-1,2,3,4-tetrahydroisoquinoline [cytosol] + 4,6-dihydroxyquinoline [cytosol] + 4,8-dihydroxyquinoline [cytosol] + 4-hydroxy-17beta-estradiol-2-S-glutathione [cytosol] + 4-hydroxy-17beta-estradiol-2-S-glutathione [mitochondria] + 4-hydroxy-17beta-estradiol-2-S-glutathione [peroxisome] + 4-hydroxy-17beta-estradiol-2-S-glutathione [endoplasmic reticulum] + 4-hydroxy-2-nonenal [cytosol] + 4-hydroxyestrone-2-S-glutathione [cytosol] + 4-hydroxyestrone-2-S-glutathione [mitochondria] + 4-hydroxyestrone-2-S-glutathione [peroxisome] + 4-hydroxyestrone-2-S-glutathione [endoplasmic reticulum] + 4-methoxy-17beta-estradiol [cytosol] + 4-methoxyestrone [cytosol] + estrone-2,3-semiquinone [endoplasmic reticulum] + estrone-3,4-semiquinone [endoplasmic reticulum] + methaneselenol [cytosol] => steroids [extracellular] Closed in the default model.

5. Protein pool for biomass reaction (MAR10062)
   0.0721 glycyl-tRNA(gly) + 0.0801 L-alanyl-tRNA(ala) + 0.0512 L-arginyl-tRNA(arg) + 0.0375 L-asparaginyl-tRNA(asn) + 0.0556 L-aspartyl-tRNA(asp) + 0.0183 L-cysteinyl-tRNA(cys) + 0.0428 L-glutaminyl-tRNA(gln) + 0.0783 L-glutamyl-tRNA(glu) + 0.0228 L-histidyl-tRNA(his) + 0.0442 L-isoleucyl-tRNA(ile) + 0.0911 L-leucyl-tRNA(leu) + 0.0719 L-lysyl-tRNA(lys) + 0.0222 L-methionyl-tRNA(met) + 0.0368 L-phenylalanyl-tRNA(phe) + 0.051 L-prolyl-tRNA(pro) + 0.0661 L-seryl-tRNA(ser) + 0.0535 L-threonyl-tRNA(thr) + 0.0098 L-tryptophanyl-tRNA(trp) + 0.0281 L-tyrosyl-tRNA(tyr) + 0.0667 L-valyl-tRNA(val) => 0.0801 tRNA(ala) + 0.0512 tRNA(arg) + 0.0375 tRNA(asn) + 0.0556 tRNA(asp) + 0.0183 tRNA(cys) + 0.0428 tRNA(gln) + 0.0783 tRNA(glu) + 0.0721 tRNA(gly) + 0.0228 tRNA(his) + 0.0442 tRNA(ile) + 0.0911 tRNA(leu) + 0.0719 tRNA(lys) + 0.0222 tRNA(met) + 0.0368 tRNA(phe) + 0.051 tRNA(pro) + 0.0661 tRNA(ser) + 0.0535 tRNA(thr) + 0.0098 tRNA(trp) + 0.0281 tRNA(tyr) + 0.0667 tRNA(val) + protein pool biomass  (cytosol)

6. Generic human cell biomass reaction (MAR13082)
   45 ATP [cytosol] + 0.0267 DNA [nucleus] + 45 H2O [cytosol] + 0.1124 RNA [cytosol] + 0.4062 glycogen [cytosol] + 0.0012 cofactor pool biomass [cytosol] + 5.3375 protein pool biomass [cytosol] + 0.2212 lipid pool biomass [cytosol] + 0.4835 metabolite pool biomass [cytosol] => 45 H+ [cytosol] + 45 Pi [cytosol] + biomass [cytosol]

7. Lipid pool for biomass reaction (MAR10063)
   0.1155 cholesterol + 0.0115 cholesterol-ester pool + 0.0205 CL pool + 0.5029 PC-LD pool + 0.1905 PE-LD pool + 0.0692 PI pool + 0.019 PS-LD pool + 0.0613 SM pool + 0.0096 PG-CL pool => lipid pool biomass  (cytosol)

8. Small metabolite pool for biomass reaction (MAR10064)
   0.0043 (S)-dihydroorotate + 0.0014 2,3-bisphospho-D-glycerate + 0.0022 3-phospho-D-glycerate + 0.0025 3-phosphoserine + 0.0002 acetyl-CoA + 0.0033 ADP + 0.0046 AKG + 0.0404 alanine + 0.0002 AMP + 0.0015 arginine + 0.0012 asparagine + 0.0865 aspartate + 0.0271 ATP + 0.0034 citrate + 0.0234 CoA + 0.0052 CTP + 0.0005 cysteine + 0.0001 dAMP + 0.0002 dCMP + 0.0094 DHAP + 0.0088 fructose-1,6-bisphosphate + 0.0006 fructose-6-phosphate + 0.0028 fumarate + 0.0008 GAP + 0.0002 GDP + 0.0039 glucose-6-phosphate + 0.3694 glutamate + 0.0998 glutamine + 0.0215 glycine + 0.0001 GMP + 0.0179 GSH + 0.0001 GSSG + 0.0039 GTP + 0.0024 histidine + 0.0002 isocitrate + 0.0102 isoleucine + 0.0102 leucine + 0.0029 lysine + 0.0081 malate + 0.0037 methionine + 0.0029 NAD+ + 0.0004 NADH + 0.0002 NADP+ + 0.0004 NADPH + 0.0049 phenylalanine + 0.0102 phenylpyruvate + 0.0071 proline + 0.034 pyruvate + 0.0002 ribose-5-phosphate + 0.0282 serine + 0.0388 threonine + 0.001 tryptophan + 0.0054 tyrosine + 0.0008 UDP + 0.0088 UDP-glucose + 0.0006 UDP-glucuronate + 0.052 UDP-N-acetylglucosamine + 0.0102 UTP + 0.0088 valine => metabolite pool biomass  (cytosol)

9. Cofactors and vitamins pool for biomass reaction (MAR10065)
   0.0345 11-cis-retinol [cytosol] + 0.0172 18-hydroxy-all-trans-retinoate [cytosol] + 0.0172 18-hydroxy-all-trans-retinoate [endoplasmic reticulum] + 0.0172 24-oxo-1alpha,23,25-trihydroxyvitamin D3 [cytosol] + 0.0172 24-oxo-1alpha,23,25-trihydroxyvitamin D3 [mitochondria] + 0.0172 25-hydroxyvitamin D3-26,23-lactone [cytosol] + 0.0172 25-hydroxyvitamin D3-26,23-lactone [mitochondria] + 0.0345 3-carboxy-alpha-chromanol [cytosol] + 0.0172 4-hydroxyvitamin A1 [cytosol] + 0.0172 4-hydroxyvitamin A1 [endoplasmic reticulum] + 0.0172 4-OH-13-cis-retinal [cytosol] + 0.0172 4-OH-13-cis-retinal [endoplasmic reticulum] + 0.0172 4-OH-retinal [cytosol] + 0.0172 4-OH-retinal [endoplasmic reticulum] + 0.0345 4-oxo-13-cis-retinoate [endoplasmic reticulum] + 0.0172 4-oxo-9-cis-retinal [cytosol] + 0.0172 4-oxo-9-cis-retinal [endoplasmic reticulum] + 0.0172 4-oxo-9-cis-retinoyl-beta-glucuronide [cytosol] + 0.0172 4-oxo-9-cis-retinoyl-beta-glucuronide [endoplasmic reticulum] + 0.0172 4-oxo-all-trans-retinoate [cytosol] + 0.0172 4-oxo-all-trans-retinoate [endoplasmic reticulum] + 0.0345 4-oxoretinol [cytosol] + 0.0345 5,8-epoxy-13-cis-retinoate [cytosol] + 0.0345 9-cis-retinol [cytosol] + 0.0345 biotin [cytosol] + 0.0345 cobamide-coenzyme [mitochondria] + 0.0345 FADH2 [cytosol] + 0.0345 gamma-CEHC-glucuronide [cytosol] + 0.0345 heme [mitochondria] + 0.0345 L-carnitine [cytosol] + 0.0345 lipoic acid [cytosol] + 0.0345 N-retinylidene-N-retinylethanolamine [cytosol] + 0.0345 pyridoxal-phosphate [cytosol] + 0.0345 riboflavin [cytosol] + 0.0345 tetrahydrobiopterin [cytosol] + 0.0345 THF [cytosol] + 0.0345 thiamin-PP [cytosol] + 0.0345 ubiquinol [mitochondria] => cofactor pool biomass [cytosol]